One subsystem of Lactobacillus coryniformis subsp. coryniformis CECT 5711 (Tjmoutinho/Lactobacillus), a genome-scale metabolic model of Loigolactobacillus coryniformis subsp. coryniformis CECT 5711: 21 reactions and 33 genes.
The model file names no subsystems; reactions are grouped by the subsystem or pathway that their identifiers have in BiGG, VMH, KEGG or MetaCyc, so a group may be only a fragment of its pathway.

1. ATP:L-aspartate 4-phosphotransferase, EC 2.7.2.4
   ATP + L-Aspartate <-> ADP + 4-Phospho-L-aspartate  (cytosol)
   Genes: 1185325_._3_._peg_._2074 or 1185325_._3_._peg_._460

2. L-Aspartate-4-semialdehyde:NADP+ oxidoreductase (phosphorylating), EC 1.2.1.11
   NADPH + H+ + 4-Phospho-L-aspartate -> NADP + Phosphate + L-Aspartate4-semialdehyde  (cytosol)
   Genes: 1185325_._3_._peg_._2363 or 1185325_._3_._peg_._2363

3. L-Homoserine:NAD+ oxidoreductase, EC 1.1.1.3
   NAD + L-Homoserine <-> NADH + H+ + L-Aspartate4-semialdehyde  (cytosol)
   Genes: 1185325_._3_._peg_._1330 or 1185325_._3_._peg_._1330

4. L-Homoserine:NADP+ oxidoreductase, EC 1.1.1.3
   NADP + L-Homoserine <-> NADPH + H+ + L-Aspartate4-semialdehyde  (cytosol)
   Genes: 1185325_._3_._peg_._1330 or 1185325_._3_._peg_._1330

5. ATP:(R)-glycerate 3-phosphotransferase, EC 2.7.1.31
   ATP + Glycerate <-> ADP + H+ + 3-Phosphoglycerate  (cytosol)
   Genes: 1185325_._3_._peg_._1886 or 1185325_._3_._peg_._998

6. 3-Phospho-D-glycerate:NAD+ 2-oxidoreductase, EC 1.1.1.95
   NAD + 3-Phosphoglycerate <-> NADH + H+ + 3-Phosphonooxypyruvate  (cytosol)
   Genes: 1185325_._3_._peg_._1345 or 1185325_._3_._peg_._2101 or 1185325_._3_._peg_._2306 or 1185325_._3_._peg_._2499 or 1185325_._3_._peg_._2801 or 1185325_._3_._peg_._2806

7. 3-Phosphoserine:2-oxoglutarate aminotransferase, EC 2.6.1.52
   2-Oxoglutarate + phosphoserine <-> L-Glutamate + 3-Phosphonooxypyruvate  (cytosol)
   Genes: 1185325_._3_._peg_._1346

8. D-Glycerate:NADP+ 2-oxidoreductase, EC 1.1.1.79, 1.1.1.81
   NADP + Glycerate <-> NADPH + H+ + Hydroxypyruvate  (cytosol)
   Genes: 1185325_._3_._peg_._516 or 1185325_._3_._peg_._516

9. D-Glycerate:NAD+ 2-oxidoreductase, EC 1.1.1.26, 1.1.1.29, 1.1.1.81
   NAD + Glycerate <-> NADH + H+ + Hydroxypyruvate  (cytosol)
   Genes: 1185325_._3_._peg_._516 or 1185325_._3_._peg_._516 or 1185325_._3_._peg_._516

10. ATP:L-homoserine O-phosphotransferase, EC 2.7.1.39
   ATP + L-Homoserine <-> ADP + H+ + O-Phospho-L-homoserine  (cytosol)
   Genes: 1185325_._3_._peg_._1329 or 1185325_._3_._peg_._1918

11. O-phospho-L-homoserine phosphate-lyase (adding water;L-threonine-forming), EC 4.2.3.1, 4.2.99.2
   H2O + O-Phospho-L-homoserine -> Phosphate + L-Threonine  (cytosol)
   Genes: 1185325_._3_._peg_._95

12. L-threonine ammonia-lyase (2-oxobutanoate-forming), EC 4.3.1.19
   L-Threonine -> NH3 + 2-Oxobutyrate  (cytosol)
   Genes: 1185325_._3_._peg_._2108

13. L-Arginine:glycine amidinotransferase, EC 2.1.4.1
   Glycine + L-Arginine <-> Ornithine + Glycocyamine  (cytosol)
   Genes: 1185325_._3_._peg_._2590 or 1185325_._3_._peg_._472

14. rxn12191, EC 1.1.1.-, 1.1.1.1
   NADP + Choline <-> NADPH + H+ + Betaine aldehyde  (cytosol)
   Genes: 1185325_._3_._peg_._2224

15. choline dehydrogenase, EC 1.1.1.1
   NAD + Choline <-> NADH + H+ + Betaine aldehyde  (cytosol)
   Genes: 1185325_._3_._peg_._2224

16. L-cystathionine cysteine-lyase (deaminating; 2-oxobutanoate-forming), EC 4.4.1.1
   H2O + Cystathionine -> NH3 + L-Cysteine + 2-Oxobutyrate  (cytosol)
   Genes: 1185325_._3_._peg_._939

17. L-serine hydro-lyase (adding hydrogen sulfide, L-cysteine-forming), EC 4.2.1.22
   L-Serine + H+ + H2S <-> H2O + L-Cysteine  (cytosol)
   Genes: 1185325_._3_._peg_._938

18. L-serine ammonia-lyase, EC 4.2.1.13, 4.3.1.17, 4.3.1.19
   L-Serine -> NH3 + Pyruvate  (cytosol)
   Genes: (1185325_._3_._peg_._2193 or 1185325_._3_._peg_._844) and (1185325_._3_._peg_._2194 or 1185325_._3_._peg_._2672 or 1185325_._3_._peg_._843)

19. 5,10-Methylenetetrahydrofolate:glycine hydroxymethyltransferase, EC 2.1.2.1
   H2O + Glycine + 5-10-Methylenetetrahydrofolate <-> L-Serine + Tetrahydrofolate  (cytosol)
   Genes: 1185325_._3_._peg_._1543

20. L-serine hydro-lyase [adding 1-C-(indol-3-yl)glycerol 3-phosphate; L-tryptophan and glyceraldehyde-3-phosphate-forming], EC 4.2.1.20
   L-Serine + Indoleglycerol phosphate -> H2O + L-Tryptophan + Glyceraldehyde3-phosphate  (cytosol)
   Genes: (1185325_._3_._peg_._804 and 1185325_._3_._peg_._805) or 1185325_._3_._peg_._212

21. S-aminomethyldihydrolipoylprotein:(6S)-tetrahydrofolate aminomethyltransferase (ammonia-forming), EC 2.1.2.10
   Tetrahydrofolate + S-Aminomethyldihydrolipoylprotein -> NH3 + 5-10-Methylenetetrahydrofolate + Dihydrolipolprotein  (cytosol)
   Genes: 1185325_._3_._peg_._1495

Genes: 1185325_._3_._peg_._2193, 1185325_._3_._peg_._844, 1185325_._3_._peg_._2194, 1185325_._3_._peg_._2672, 1185325_._3_._peg_._843, 1185325_._3_._peg_._2074, 1185325_._3_._peg_._460, 1185325_._3_._peg_._1886, 1185325_._3_._peg_._998, 1185325_._3_._peg_._1543, 1185325_._3_._peg_._1330, 1185325_._3_._peg_._2363, 1185325_._3_._peg_._2108, 1185325_._3_._peg_._516, 1185325_._3_._peg_._1329, 1185325_._3_._peg_._1918, 1185325_._3_._peg_._2590, 1185325_._3_._peg_._472, 1185325_._3_._peg_._2224, 1185325_._3_._peg_._95, 1185325_._3_._peg_._938, 1185325_._3_._peg_._1345, 1185325_._3_._peg_._2101, 1185325_._3_._peg_._2306, 1185325_._3_._peg_._2499, 1185325_._3_._peg_._2801, 1185325_._3_._peg_._2806, 1185325_._3_._peg_._1495, 1185325_._3_._peg_._939, 1185325_._3_._peg_._804, 1185325_._3_._peg_._805, 1185325_._3_._peg_._212, 1185325_._3_._peg_._1346

Subsystem: Glycine, serine and threonine metabolism